Cardiolipin Biosynthesis CL(i-12:0/i-14:0/i-13:0/a-15:0)[rac] (SMP0501991)

Organism: Mus musculus
Category: Metabolite Pathway / Metabolic

Description:
Cardiolipin (CL) is an important component of the inner mitochondrial membrane where it constitutes about 20% of the total lipid composition. It is essential for the optimal function of numerous enzymes that are involved in mitochondrial energy metabolism (Wikipedia). Cardiolipin biosynthesis occurs mainly in the mitochondria, but there also exists an alternative synthesis route for CDP-diacylglycerol that takes place in the endoplasmic reticulum. This second route may supplement this pathway. All membrane-localized enzymes are coloured dark green in the image. First, dihydroxyacetone phosphate (or glycerone phosphate) from glycolysis is used by the cytosolic enzyme glycerol-3-phosphate dehydrogenase [NAD(+)] to synthesize sn-glycerol 3-phosphate. Second, the mitochondrial outer membrane enzyme glycerol-3-phosphate acyltransferase esterifies an acyl-group to the sn-1 position of sn-glycerol 3-phosphate to form 1-acyl-sn-glycerol 3-phosphate (lysophosphatidic acid or LPA). Third, the enzyme 1-acyl-sn-glycerol-3-phosphate acyltransferase converts LPA into phosphatidic acid (PA or 1,2-diacyl-sn-glycerol 3-phosphate) by esterifying an acyl-group to the sn-2 position of the glycerol backbone. PA is then transferred to the inner mitochondrial membrane to continue cardiolipin synthesis. Fourth, magnesium-dependent phosphatidate cytidylyltransferase catalyzes the conversion of PA into CDP-diacylglycerol. Fifth, CDP-diacylglycerol--glycerol-3-phosphate 3-phosphatidyltransferase synthesizes phosphatidylglycerophosphate (PGP). Sixth, phosphatidylglycerophosphatase and protein-tyrosine phosphatase dephosphorylates PGP to form phosphatidylglycerol (PG). Last, cardiolipin synthase catalyzes the synthesis of cardiolipin by transferring a phosphatidyl group from a second CDP-diacylglycerol to PG. It requires a divalent metal cation cofactor.

Proteins:
Glycerol-3-phosphate dehydrogenase [NAD(+)], cytoplasmic (Gpd1, P13707); Glycerol-3-phosphate dehydrogenase [NAD(+)], cytoplasmic (Gpd1, Q5DTS5); 1-Acyl-sn-glycerol-3-phosphate acyltransferase epsilon (Agpat5, Q9D1E8); 1-acyl-sn-glycerol-3-phosphate acyltransferase epsilon (Agpat5, Q8CGN6); Phosphatidate cytidylyltransferase 2 (Cds2, Q99L43); Phosphatidate cytidylyltransferase 2 (Cds2, Q6NSU1); CDP-diacylglycerol--glycerol-3-phosphate 3-phosphatidyltransferase, mitochondrial (Pgs1, Q8BHF7); CDP-diacylglycerol--glycerol-3-phosphate 3-phosphatidyltransferase, mitochondrial (Pgs1, Q8R4R7); Phosphatidylglycerophosphatase and protein-tyrosine phosphatase 1 (Ptpmt1, Q66GT5); Phosphatidylglycerophosphatase and protein-tyrosine phosphatase 1 (Ptpmt1, Q9D622); Glycerol-3-phosphate acyltransferase; Cardiolipin synthase

Genes in the diagram:
Gpam, Crls1

Metabolites:
CDP-DG(i-12:0/i-14:0); CDP-DG(i-13:0/a-15:0); Coenzyme A; Cytidine monophosphate; Cytidine triphosphate; Dihydroxyacetone phosphate; Glycerol 3-phosphate; Hydrogen Ion; Isododecanoyl-CoA; Isotetradecanoyl-CoA; LysoPA(i-12:0/0:0); NAD; NADH; PA(i-12:0/i-14:0); PG(16:0/16:0); PGP(i-12:0/i-14:0); Phosphate; Pyrophosphate; Water

Reactions among these elements:
1. Dihydroxyacetone phosphate + NADH => Glycerol 3-phosphate + NAD; catalysed by Glycerol-3-phosphate dehydrogenase [NAD(+)], cytoplasmic (Gpd1)
2. Isododecanoyl-CoA + Glycerol 3-phosphate => Coenzyme A + LysoPA(i-12:0/0:0); catalysed by Glycerol-3-phosphate acyltransferase
3. LysoPA(i-12:0/0:0) + Isotetradecanoyl-CoA => PA(i-12:0/i-14:0) + Coenzyme A; catalysed by 1-Acyl-sn-glycerol-3-phosphate acyltransferase epsilon
4. Cytidine triphosphate + PA(i-12:0/i-14:0) => Pyrophosphate + CDP-DG(i-12:0/i-14:0); catalysed by Phosphatidate cytidylyltransferase 2
5. CDP-DG(i-12:0/i-14:0) + Glycerol 3-phosphate => PGP(i-12:0/i-14:0) + Cytidine monophosphate; catalysed by CDP-diacylglycerol--glycerol-3-phosphate 3-phosphatidyltransferase, mitochondrial

References:
PMID 3027100, PMID 3755721, PMID 3015943, PMID 1721057, PMID 16682971, PMID 16141072